A KEGG organism pathway
Organism: Streptococcus equi subsp. zooepidemicus MGCS10565 (Prokaryotes > Bacteria > Bacilli > Streptococcus)
Genes are placed on KEGG's reference pathway by orthology. The organism may not use every step.

[Reaction sequence 1]
1. IMP => Xanthosine 5'-phosphate. IMP + NAD+ + H2O <=> Xanthosine 5'-phosphate + NADH + H+ (R01130, EC 1.1.1.205). Catalysed by IMP dehydrogenase: guaB (Sez_1953).
2. Xanthosine 5'-phosphate => GMP. ATP + Xanthosine 5'-phosphate + Ammonia <=> AMP + Diphosphate + GMP (R01230, EC 6.3.5.2). Catalysed by GMP synthase (glutamine-hydrolysing): guaA (Sez_1010). Alternatively: ATP + Xanthosine 5'-phosphate + L-Glutamine + H2O <=> AMP + Diphosphate + GMP + L-Glutamate (R01231, EC 6.3.5.2). Catalysed by GMP synthase (glutamine-hydrolysing): guaA.
3. GMP <=> GDP. ATP + GMP <=> ADP + GDP (R00332, EC 2.7.4.8). Catalysed by guanylate kinase: gmk (Sez_1562).
4. GDP <=> GTP. ATP + GDP <=> ADP + GTP (R00330, EC 2.7.4.6). Catalysed by nucleoside-diphosphate kinase: ndk (Sez_1070).

[Reaction sequence 2]
1. ADP => dADP. dADP + Thioredoxin disulfide + H2O <=> Thioredoxin + ADP (R02017, EC 1.17.4.1). Catalysed by ribonucleoside-diphosphate reductase alpha chain: nrdE (Sez_0526); ribonucleoside-diphosphate reductase beta chain: nrdF (Sez_0524), nrdF (Sez_0760).
2. dADP <=> dATP. ATP + dADP <=> ADP + dATP (R01137, EC 2.7.4.6). Catalysed by nucleoside-diphosphate kinase: ndk.
3. New starting compound: GDP => dGDP. dGDP + Thioredoxin disulfide + H2O <=> GDP + Thioredoxin (R02019, EC 1.17.4.1). Catalysed by ribonucleoside-diphosphate reductase alpha chain: nrdE; ribonucleoside-diphosphate reductase beta chain: nrdF.
4. dGDP <=> dGTP. ATP + dGDP <=> ADP + dGTP (R01857, EC 2.7.4.6). Catalysed by nucleoside-diphosphate kinase: ndk.
5. New starting compound: CDP => dCDP. dCDP + Thioredoxin disulfide + H2O <=> Thioredoxin + CDP (R02024, EC 1.17.4.1). Catalysed by ribonucleoside-diphosphate reductase alpha chain: nrdE; ribonucleoside-diphosphate reductase beta chain: nrdF.
6. dCDP => dCTP. ATP + dCDP <=> ADP + dCTP (R02326, EC 2.7.4.6). Catalysed by nucleoside-diphosphate kinase: ndk.
7. New starting compound: UDP => dUDP. dUDP + Thioredoxin disulfide + H2O <=> Thioredoxin + UDP (R02018, EC 1.17.4.1). Catalysed by ribonucleoside-diphosphate reductase alpha chain: nrdE; ribonucleoside-diphosphate reductase beta chain: nrdF.
8. dUDP => dUTP. ATP + dUDP <=> ADP + dUTP (R02331, EC 2.7.4.6). Catalysed by nucleoside-diphosphate kinase: ndk.

[Reaction sequence 3 (genes listed for only part of it)]
1. 5-Phospho-alpha-D-ribose 1-diphosphate + L-Glutamine => 5-Phosphoribosylamine. 5-Phosphoribosylamine + Diphosphate + L-Glutamate <=> L-Glutamine + 5-Phospho-alpha-D-ribose 1-diphosphate + H2O (R01072, EC 2.4.2.14). Catalysed by amidophosphoribosyltransferase: purF (Sez_0025).
2. 5-Phosphoribosylamine => 5'-Phosphoribosylglycinamide. ATP + 5-Phosphoribosylamine + Glycine <=> ADP + Orthophosphate + 5'-Phosphoribosylglycinamide (R04144, EC 6.3.4.13). Catalysed by phosphoribosylamine---glycine ligase: purD (Sez_0030).
3. 5'-Phosphoribosylglycinamide => 5'-Phosphoribosyl-N-formylglycinamide. 10-Formyltetrahydrofolate + 5'-Phosphoribosylglycinamide <=> Tetrahydrofolate + 5'-Phosphoribosyl-N-formylglycinamide (R04325, EC 2.1.2.2). Catalysed by phosphoribosylglycinamide formyltransferase 1: purN (Sez_0027).
4. 5'-Phosphoribosyl-N-formylglycinamide => 2-(Formamido)-N1-(5'-phosphoribosyl)acetamidine. ATP + 5'-Phosphoribosyl-N-formylglycinamide + L-Glutamine + H2O <=> ADP + Orthophosphate + 2-(Formamido)-N1-(5'-phosphoribosyl)acetamidine + L-Glutamate (R04463, EC 6.3.5.3). Catalysed by phosphoribosylformylglycinamidine synthase: purL (Sez_0024).
5. 2-(Formamido)-N1-(5'-phosphoribosyl)acetamidine => Aminoimidazole ribotide. ATP + 2-(Formamido)-N1-(5'-phosphoribosyl)acetamidine <=> ADP + Orthophosphate + Aminoimidazole ribotide (R04208, EC 6.3.3.1). Catalysed by phosphoribosylformylglycinamidine cyclo-ligase: purM (Sez_0026).
6. Aminoimidazole ribotide => 5-Carboxyamino-1-(5-phospho-D-ribosyl)imidazole. ATP + Aminoimidazole ribotide + HCO3- <=> ADP + Orthophosphate + 5-Carboxyamino-1-(5-phospho-D-ribosyl)imidazole (R07404, EC 6.3.4.18). Catalysed by 5-(carboxyamino)imidazole ribonucleotide synthase: purK (Sez_0032).
7. 5-Carboxyamino-1-(5-phospho-D-ribosyl)imidazole <=> 1-(5-Phospho-D-ribosyl)-5-amino-4-imidazolecarboxylate (R07405, EC 5.4.99.18). Catalysed by 5-(carboxyamino)imidazole ribonucleotide mutase: purE (Sez_0031).
8. 1-(5-Phospho-D-ribosyl)-5-amino-4-imidazolecarboxylate <=> 1-(5'-Phosphoribosyl)-5-amino-4-(N-succinocarboxamide)-imidazole. ATP + 1-(5-Phospho-D-ribosyl)-5-amino-4-imidazolecarboxylate + L-Aspartate <=> ADP + Orthophosphate + 1-(5'-Phosphoribosyl)-5-amino-4-(N-succinocarboxamide)-imidazole (R04591, EC 6.3.2.6). Catalysed by phosphoribosylaminoimidazole-succinocarboxamide synthase: purC (Sez_0023).
9. 1-(5'-Phosphoribosyl)-5-amino-4-(N-succinocarboxamide)-imidazole <=> 1-(5'-Phosphoribosyl)-5-amino-4-imidazolecarboxamide. Reaction R04559. No gene is listed for this step.
10. 1-(5'-Phosphoribosyl)-5-amino-4-imidazolecarboxamide => 1-(5'-Phosphoribosyl)-5-formamido-4-imidazolecarboxamide. 10-Formyltetrahydrofolate + 1-(5'-Phosphoribosyl)-5-amino-4-imidazolecarboxamide <=> Tetrahydrofolate + 1-(5'-Phosphoribosyl)-5-formamido-4-imidazolecarboxamide (R04560, EC 2.1.2.3). Catalysed by phosphoribosylaminoimidazolecarboxamide formyltransferase / IMP cyclohydrolase: purH (Sez_0028).
11. 1-(5'-Phosphoribosyl)-5-formamido-4-imidazolecarboxamide <=> IMP. IMP + H2O <=> 1-(5'-Phosphoribosyl)-5-formamido-4-imidazolecarboxamide (R01127, EC 3.5.4.10). Catalysed by phosphoribosylaminoimidazolecarboxamide formyltransferase / IMP cyclohydrolase: purH.

[Reaction sequence 4 (genes listed for only part of it)]
1. IMP => N6-(1,2-Dicarboxyethyl)-AMP. GTP + IMP + L-Aspartate <=> GDP + Orthophosphate + N6-(1,2-Dicarboxyethyl)-AMP (R01135, EC 6.3.4.4). Catalysed by adenylosuccinate synthase: purA (Sez_1816).
2. N6-(1,2-Dicarboxyethyl)-AMP => AMP. Reaction R01083. No gene is listed for this step.
3. AMP <=> ADP. ATP + AMP <=> 2 ADP (R00127, EC 2.7.4.3). Catalysed by adenylate kinase: adk (Sez_0077).
4. ADP <=> ATP. ATP + NDP <=> ADP + Nucleoside triphosphate (R00331, EC 2.7.4.6). Catalysed by nucleoside-diphosphate kinase: ndk.

[Further reactions]
- Adenosine => Inosine. Adenosine + H2O <=> Inosine + Ammonia (R01560, EC 3.5.4.4). Catalysed by adenosine deaminase: add (Sez_0749).
- Inosine <=> Hypoxanthine. Inosine + Orthophosphate <=> Hypoxanthine + alpha-D-Ribose 1-phosphate (R01863, EC 2.4.2.1). Catalysed by purine-nucleoside phosphorylase: punA (Sez_1163).
- Guanosine <=> Guanine. Guanosine + Orthophosphate <=> Guanine + alpha-D-Ribose 1-phosphate (R02147, EC 2.4.2.1). Catalysed by purine-nucleoside phosphorylase: punA.
- D-Ribose 5-phosphate => 5-Phospho-alpha-D-ribose 1-diphosphate. ATP + D-Ribose 5-phosphate <=> AMP + 5-Phospho-alpha-D-ribose 1-diphosphate (R01049, EC 2.7.6.1). Catalysed by ribose-phosphate pyrophosphokinase: prs (Sez_0019), prs (Sez_1047).
- 1-(5'-Phosphoribosyl)-5-amino-4-imidazolecarboxamide <=> 5-Amino-4-imidazolecarboxyamide. 1-(5'-Phosphoribosyl)-5-amino-4-imidazolecarboxamide + Diphosphate <=> 5-Amino-4-imidazolecarboxyamide + 5-Phospho-alpha-D-ribose 1-diphosphate (R04378, EC 2.4.2.7). Catalysed by adenine phosphoribosyltransferase: apt (Sez_1244).
- Hypoxanthine => IMP. IMP + Diphosphate <=> Hypoxanthine + 5-Phospho-alpha-D-ribose 1-diphosphate (R01132, EC 2.4.2.8). Catalysed by hypoxanthine phosphoribosyltransferase: hpt (Sez_0013).
- Adenine <=> Deoxyadenosine. Deoxyadenosine + Orthophosphate <=> Adenine + 2-Deoxy-D-ribose 1-phosphate (R02557, EC 2.4.2.1). Catalysed by purine-nucleoside phosphorylase: punA.
- dAMP <=> dADP. ATP + dAMP <=> ADP + dADP (R01547, EC 2.7.4.3). Catalysed by adenylate kinase: adk.
- Deoxyadenosine => Deoxyinosine. Deoxyadenosine + H2O <=> Deoxyinosine + Ammonia (R02556, EC 3.5.4.4). Catalysed by adenosine deaminase: add.
- Deoxyinosine <=> Hypoxanthine. Deoxyinosine + Orthophosphate <=> Hypoxanthine + 2-Deoxy-D-ribose 1-phosphate (R02748, EC 2.4.2.1). Catalysed by purine-nucleoside phosphorylase: punA.
- AMP <=> Adenine. AMP + Diphosphate <=> Adenine + 5-Phospho-alpha-D-ribose 1-diphosphate (R00190, EC 2.4.2.7). Catalysed by adenine phosphoribosyltransferase: apt.
- Adenosine <=> Adenine. Adenosine + Orthophosphate <=> Adenine + alpha-D-Ribose 1-phosphate (R01561, EC 2.4.2.1). Catalysed by purine-nucleoside phosphorylase: punA.
- Xanthine => Xanthosine 5'-phosphate. Xanthosine 5'-phosphate + Diphosphate <=> Xanthine + 5-Phospho-alpha-D-ribose 1-diphosphate (R02142, EC 2.4.2.22, 2.4.2.8). Catalysed by hypoxanthine phosphoribosyltransferase: hpt; xanthine phosphoribosyltransferase: xpt (Sez_1035).
- Xanthosine <=> Xanthine. Xanthosine + Orthophosphate <=> Xanthine + alpha-D-Ribose 1-phosphate (R02297, EC 2.4.2.1). Catalysed by purine-nucleoside phosphorylase: punA.
- Carbamoyl phosphate => HCO3- + Ammonia. ATP + Ammonia + HCO3- <=> ADP + Carbamoyl phosphate + H2O (R00150, EC 2.7.2.2). Catalysed by carbamate kinase: arcC (Sez_0573).
- P1,P4-Bis(5'-adenosyl)tetraphosphate => ADP. P1,P4-Bis(5'-adenosyl)tetraphosphate + H2O <=> 2 ADP (R00125, EC 3.6.1.41). Catalysed by bis(5'-nucleosyl)-tetraphosphatase (symmetrical): Sez_1686.
- ATP => dATP. ATP + Formate <=> dATP + CO2 + H2O (R11634, EC 1.1.98.6). Catalysed by ribonucleoside-triphosphate reductase (formate): nrdD (Sez_1861).
- GMP => IMP. IMP + Ammonia + NADP+ <=> GMP + NADPH + H+ (R01134, EC 1.7.1.7). Catalysed by GMP reductase: guaC (Sez_1036).
- Guanine => GMP. GMP + Diphosphate <=> Guanine + 5-Phospho-alpha-D-ribose 1-diphosphate (R01229, EC 2.4.2.22, 2.4.2.8). Catalysed by hypoxanthine phosphoribosyltransferase: hpt; xanthine phosphoribosyltransferase: xpt.
- dGTP => dGMP. dGTP + H2O <=> dGMP + Diphosphate (R01855, EC 3.6.1.-). Catalysed by XTP/dITP diphosphohydrolase: Sez_1646.
- dGMP <=> dGDP. ATP + dGMP <=> ADP + dGDP (R02090, EC 2.7.4.8). Catalysed by guanylate kinase: gmk.
- dZMP => dZDP. dZMP + ATP <=> dZDP + ADP (R12852, EC 2.7.4.8). Catalysed by guanylate kinase: gmk.
- dZDP => dZTP. dZDP + ATP <=> dZTP + ADP (R12853, EC 2.7.4.6). Catalysed by nucleoside-diphosphate kinase: ndk.
- Deoxyguanosine <=> Guanine. Deoxyguanosine + Orthophosphate <=> Guanine + 2-Deoxy-D-ribose 1-phosphate (R01969, EC 2.4.2.1). Catalysed by purine-nucleoside phosphorylase: punA.
- GTP => Guanosine 3'-diphosphate 5'-triphosphate. ATP + GTP <=> AMP + Guanosine 3'-diphosphate 5'-triphosphate (R00429, EC 2.7.6.5). Catalysed by GTP diphosphokinase / guanosine-3',5'-bis(diphosphate) 3'-diphosphatase: relA (Sez_1777); GTP pyrophosphokinase: relA (Sez_1045).
- Guanosine 3',5'-bis(diphosphate) <=> GDP. Guanosine 3',5'-bis(diphosphate) + H2O <=> GDP + Diphosphate (R00336, EC 3.1.7.2). Catalysed by GTP diphosphokinase / guanosine-3',5'-bis(diphosphate) 3'-diphosphatase: relA.
- GTP => dGTP. GTP + Formate <=> dGTP + CO2 + H2O (R11633, EC 1.1.98.6). Catalysed by ribonucleoside-triphosphate reductase (formate): nrdD.
- IDP <=> ITP. ATP + IDP <=> ADP + ITP (R00722, EC 2.7.4.6). Catalysed by nucleoside-diphosphate kinase: ndk.
- ITP => IMP. ITP + H2O <=> IMP + Diphosphate (R00720, EC 3.6.1.66). Catalysed by XTP/dITP diphosphohydrolase: Sez_1646.
- ADP-ribose => D-Ribose 5-phosphate. ADP-ribose + H2O <=> AMP + D-Ribose 5-phosphate (R01054, EC 3.6.1.13, 3.6.1.-). Catalysed by ADP-ribose diphosphatase: Sez_1473.
- alpha-D-Ribose 1-phosphate <=> D-Ribose 5-phosphate (R01057, EC 5.4.2.2, 5.4.2.7). Catalysed by phosphoglucomutase: Sez_0613, pgmA (Sez_0941); phosphopentomutase: deoB (Sez_1164).
- XTP => Xanthosine 5'-phosphate. XTP + H2O <=> Xanthosine 5'-phosphate + Diphosphate (R02720, EC 3.6.1.66). Catalysed by XTP/dITP diphosphohydrolase: Sez_1646.
- dIDP <=> dITP. ATP + dIDP <=> ADP + dITP (R03530, EC 2.7.4.6). Catalysed by nucleoside-diphosphate kinase: ndk.
- dITP => 2'-Deoxyinosine 5'-phosphate. dITP + H2O <=> 2'-Deoxyinosine 5'-phosphate + Diphosphate (R03531, EC 3.6.1.66). Catalysed by XTP/dITP diphosphohydrolase: Sez_1646.

The pathway described above: Purine metabolism - Streptococcus equi subsp. zooepidemicus MGCS10565
KEGG pathway sez00230
Class: Metabolism > Nucleotide metabolism

[Modules complete in this genome]
- Guanine ribonucleotide biosynthesis, IMP => GDP,GTP (M00050)
- Deoxyribonucleotide biosynthesis, ADP/GDP/CDP/UDP => dATP/dGTP/dCTP/dUTP (M00053)
- PRPP biosynthesis, ribose-5P => PRPP (M00005)
